Path2Models BMID000000140303: Glucosinolate biosynthesis
Organism: Coxiella burnetii (strain RSA 493 / Nine Mile phase I)
3 reactions and 3 genes.
The model assigns no subsystems; reactions are grouped by the KEGG pathway of their KEGG reaction, so a group may be only a fragment of its pathway. Arrows are two-way because the pipeline did not curate directions.

reaction | equation | compartment | EC | gene rule | PMID
MNXR32586_i: L-Valine:2-oxoglutarate aminotransferase | 3-methyl-2-oxobutanoate + L-glutamate <-> L-valine zwitterion + 2-oxoglutarate | intracellular | 2.6.1.42, 2.6.1.6 | CBU_0418 or CBU_0641 or MetaCyc_GJ7S_417_MONOMER | -
MNXR31743_i: L-Isoleucine:2-oxoglutarate aminotransferase | 2-oxoglutarate + L-isoleucine zwitterion <-> (S)-3-methyl-2-oxovalerate + L-glutamate | intracellular | 2.6.1.42, 2.6.1.67 | CBU_0418 or CBU_0641 or MetaCyc_GJ7S_417_MONOMER | -
MNXR31792_i: L-Leucine:2-oxoglutarate aminotransferase | 4-methyl-2-oxopentanoate + L-glutamate <-> L-leucine zwitterion + 2-oxoglutarate | intracellular | 2.6.1.42, 2.6.1.6, 2.6.1.67 | CBU_0418 or CBU_0641 or MetaCyc_GJ7S_417_MONOMER | -